Cardiolipin Biosynthesis CL(a-13:0/a-17:0/i-19:0/i-14:0) (SMP0044529, PW045433)

Organism: Homo sapiens
Category: Disease

Summary
Cardiolipin (CL) is an important component of the inner mitochondrial membrane where it constitutes about 20% of the total lipid composition. It is essential for the optimal function of numerous enzymes that are involved in mitochondrial energy metabolism. (Wikipedia) Cardiolipin biosynthesis occurs mainly in the mitochondria, but there also exists an alternative synthesis route for CDP-diacylglycerol that takes place in the endoplasmic reticulum. This second route may supplement this pathway. All membrane-localized enzymes are coloured dark green in the image. First, dihydroxyacetone phosphate (or glycerone phosphate) from glycolysis is used by the cytosolic enzyme glycerol-3-phosphate dehydrogenase [NAD(+)] to synthesize sn-glycerol 3-phosphate. Second, the mitochondrial outer membrane enzyme glycerol-3-phosphate acyltransferase esterifies an acyl-group to the sn-1 position of sn-glycerol 3-phosphate to form 1-acyl-sn-glycerol 3-phosphate (lysophosphatidic acid or LPA). Third, the enzyme 1-acyl-sn-glycerol-3-phosphate acyltransferase converts LPA into phosphatidic acid (PA or 1,2-diacyl-sn-glycerol 3-phosphate) by esterifying an acyl-group to the sn-2 position of the glycerol backbone. PA is then transferred to the inner mitochondrial membrane to continue cardiolipin synthesis. Fourth, magnesium-dependent phosphatidate cytidylyltransferase catalyzes the conversion of PA into CDP-diacylglycerol. Fifth, CDP-diacylglycerol--glycerol-3-phosphate 3-phosphatidyltransferase synthesizes phosphatidylglycerophosphate (PGP). Sixth, phosphatidylglycerophosphatase and protein-tyrosine phosphatase dephosphorylates PGP to form phosphatidylglycerol (PG). Last, cardiolipin synthase catalyzes the synthesis of cardiolipin by transferring a phosphatidyl group from a second CDP-diacylglycerol to PG. It requires a divalent metal cation cofactor. Newly synthesized cardiolipins undergo remodeling, a process carried out by the enzyme tafazzin. A mutated tafazzin gene disrupts this post-synthetic remodeling and causes Barth syndrome (BTHS), an X-linked human disease (PMID: 16973164). BTHS patients seem to lack acyl specificity and consequently, many potential cardiolipin species can exist (PMID: 16226238).

Proteins
Phosphatidate cytidylyltransferase 2 (CDS2, O95674); Cardiolipin synthase (CRLS1, Q9UJA2); CDP-diacylglycerol--glycerol-3-phosphate 3-phosphatidyltransferase, mitochondrial (PGS1, Q32NB8); Glycerol-3-phosphate acyltransferase 1, mitochondrial (GPAM, Q9HCL2); Glycerol-3-phosphate dehydrogenase [NAD(+)], cytoplasmic (GPD1, P21695); Phosphatidylglycerophosphatase and protein-tyrosine phosphatase 1 (PTPMT1, Q8WUK0); 1-acyl-sn-glycerol-3-phosphate acyltransferase epsilon (AGPAT5, Q9NUQ2)

Metabolites
Anteisoheptadecanoyl-CoA; Anteisotridecanoyl-CoA; CDP-DG(a-13:0/a-17:0); CDP-DG(i-19:0/i-14:0); CL(a-13:0/a-17:0/i-19:0/i-14:0); Coenzyme A; Cytidine monophosphate; Cytidine triphosphate; Dihydroxyacetone phosphate; Glycerol 3-phosphate; Hydrogen Ion; LPA(a-13:0/0:0); NAD; NADH; PA(a-13:0/a-17:0); PG(a-13:0/a-17:0); PGP(a-13:0/a-17:0); Phosphate; Pyrophosphate; Water

Steps
1. NADH + Dihydroxyacetone phosphate + Hydrogen Ion => NAD + Glycerol 3-phosphate; enzyme: Glycerol-3-phosphate dehydrogenase [NAD(+)], cytoplasmic (GPD1)
2. Anteisotridecanoyl-CoA + Glycerol 3-phosphate => Coenzyme A + LPA(a-13:0/0:0); enzyme: Glycerol-3-phosphate acyltransferase 1, mitochondrial (GPAM)
3. Anteisoheptadecanoyl-CoA + LPA(a-13:0/0:0) => Coenzyme A + PA(a-13:0/a-17:0); enzyme: 1-acyl-sn-glycerol-3-phosphate acyltransferase epsilon (AGPAT5)
4. Cytidine triphosphate + PA(a-13:0/a-17:0) => CDP-DG(a-13:0/a-17:0) + Pyrophosphate; enzyme: Phosphatidate cytidylyltransferase 2 (CDS2); EC 2.7.7.41
5. CDP-DG(a-13:0/a-17:0) + Glycerol 3-phosphate => Cytidine monophosphate + PGP(a-13:0/a-17:0); enzyme: CDP-diacylglycerol--glycerol-3-phosphate 3-phosphatidyltransferase, mitochondrial (PGS1); EC 2.7.8.5
6. Water + PGP(a-13:0/a-17:0) => PG(a-13:0/a-17:0) + Phosphate; enzyme: Phosphatidylglycerophosphatase and protein-tyrosine phosphatase 1 (PTPMT1)
7. CDP-DG(i-19:0/i-14:0) + PG(a-13:0/a-17:0) => Cytidine monophosphate + CL(a-13:0/a-17:0/i-19:0/i-14:0); enzyme: Cardiolipin synthase (CRLS1)

Linked pathways
Glycolysis via Dihydroxyacetone phosphate

References
PMID 16678169, PMID 21173190, PMID 22409430, PMID 18238778, PMID 16460752, PMID 24549054, PMID 7772607, PMID 14702039, PMID 17974005